MD1_refined (SystemsBioinformatics/pub-data): Lysine Biosynthesis
Organism: Pseudomonas putida KT2440
11 reactions and 13 genes.

- L-Aspartate + ATP -> 4-Phospho-L-aspartate + ADP in the cytosol. Aspartate kinase (EC 2.7.2.4), encoded by PP_4473.
- 4-Phospho-L-aspartate + H+ + Nicotinamide adenine dinucleotide phosphate - reduced -> L-Aspartate 4-semialdehyde + Nicotinamide adenine dinucleotide phosphate + Phosphate in the cytosol. Aspartate-semialdehyde dehydrogenase (EC 1.2.1.11), encoded by PP_1989.
- L-Aspartate 4-semialdehyde + Pyruvate -> 2,3-Dihydrodipicolinate + 2 H2O + H+ in the cytosol. Dihydrodipicolinate synthase, encoded by PP_1237.
- 2,3-Dihydrodipicolinate + H+ + Nicotinamide adenine dinucleotide phosphate - reduced -> Nicotinamide adenine dinucleotide phosphate + 2,3,4,5-Tetrahydrodipicolinate in the cytosol. Dihydrodipicolinate reductase (NADPH) (EC 1.3.1.26), encoded by PP_4725.
- H2O + Succinyl-CoA + 2,3,4,5-Tetrahydrodipicolinate -> Coenzyme A + N-Succinyl-2-L-amino-6-oxoheptanedioate in the cytosol. Tetrahydrodipicolinate succinylase (EC 2.3.1.117), encoded by PP_1530.
- 2-Oxoglutarate + N-Succinyl-LL-2,6-diaminoheptanedioate <-> L-Glutamate + N-Succinyl-2-L-amino-6-oxoheptanedioate in the cytosol. Succinyldiaminopimelate transaminase (EC 2.6.1.17), encoded by PP_1588.
- L-Aspartate 4-semialdehyde + H+ + Nicotinamide adenine dinucleotide - reduced <-> L-Homoserine + Nicotinamide adenine dinucleotide in the cytosol. Homoserine dehydrogenase  NADH   irreversible (EC 1.1.1.3), encoded by PP_1470.
- H2O + N-Succinyl-LL-2,6-diaminoheptanedioate -> LL-2,6-Diaminoheptanedioate + Succinate in the cytosol. Succinyl-diaminopimelate desuccinylase (EC 3.5.1.18), encoded by PP_1525.
- LL-2,6-Diaminoheptanedioate <-> Meso-2,6-Diaminoheptanedioate in the cytosol. Diaminopimelate epimerase (EC 5.1.1.7), encoded by PP_3790 or PP_5228.
- Meso-2,6-Diaminoheptanedioate + H+ -> CO2 + L-Lysine in the cytosol. Diaminopimelate decarboxylase (EC 4.1.1.20), encoded by PP_5227 or PP_2077.
- ATP + L-Lysine + TRNA(Lys) -> AMP + L-Lysine-tRNA (Lys) + Diphosphate in the cytosol. Lysyl-tRNA synthetase (EC 6.1.1.6), encoded by PP_1496.